dTDP-4-O-demethyl-beta-L-noviose biosynthesis in an organism or community that the file does not name
Subsystem of BU (cumbof/muODE), a genome-scale metabolic model of an organism or community that the file does not name. It holds 3 reactions and 3 genes.

reaction | equation | compartment | EC | gene rule | PMID
dTTP:alpha-D-glucose-1-phosphate thymidylyltransferase | Glucose-1-phosphate + TTP <=> PPi + dTDPglucose | cytosol | 2.7.7.24 | CP102263_1_3698 | -
dTDPglucose 4,6-hydro-lyase | dTDPglucose => H2O + dTDP-4-oxo-6-deoxy-D-glucose | cytosol | 4.2.1.46 | CP102263_1_3697 | -
dTDP-4-dehydro-6-deoxy-D-glucose 3,5-epimerase | dTDP-4-oxo-6-deoxy-D-glucose <=> dTDP-4-oxo-L-rhamnose | cytosol | 5.1.3.13 | CP102263_1_2975 | -